# Biosynthesis of secondary metabolites - Klebsiella pneumoniae CG43 (part 3 of 3)
KEGG pathway kpi01110
Organism: Klebsiella pneumoniae CG43 (Prokaryotes > Bacteria > Enterobacteria > Klebsiella)
Genes are placed on KEGG's reference pathway by orthology. The organism may not use every step.

## Further reactions
sn-Glycerol 3-phosphate <=> Glycerone phosphate. sn-Glycerol 3-phosphate + NAD+ <=> Glycerone phosphate + NADH + H+ (R00842, EC 1.1.1.94). Catalysed by glycerol-3-phosphate dehydrogenase (NAD(P)+): D364_20205.
sn-Glycerol 3-phosphate <=> Glycerone phosphate. sn-Glycerol 3-phosphate + NADP+ <=> Glycerone phosphate + NADPH + H+ (R00844, EC 1.1.1.94). Catalysed by glycerol-3-phosphate dehydrogenase (NAD(P)+): D364_20205.
sn-Glycerol 3-phosphate <=> Glycerone phosphate. sn-Glycerol 3-phosphate + FAD <=> Glycerone phosphate + FADH2 (R00848, EC 1.1.5.3). Catalysed by glycerol-3-phosphate dehydrogenase: glpA (D364_13490), glpD (D364_19400); glycerol-3-phosphate dehydrogenase subunit B: D364_13495; glycerol-3-phosphate dehydrogenase subunit C: glpC (D364_13500).
sn-Glycerol 3-phosphate <=> 1-Acyl-sn-glycerol 3-phosphate. sn-Glycerol 3-phosphate + Acyl-CoA <=> 1-Acyl-sn-glycerol 3-phosphate + CoA (R00851, EC 2.3.1.15). Catalysed by glycerol-3-phosphate O-acyltransferase: D364_22555.
sn-Glycerol 3-phosphate <=> 1-Acyl-sn-glycerol 3-phosphate. Acyl phosphate + sn-Glycerol 3-phosphate <=> 1-Acyl-sn-glycerol 3-phosphate + Orthophosphate (R12241, EC 2.3.1.275). Catalysed by acyl phosphate:glycerol-3-phosphate acyltransferase: D364_17835.
D-Ribulose 5-phosphate <=> D-Xylulose 5-phosphate (R01529, EC 5.1.3.1). Catalysed by ribulose-phosphate 3-epimerase: D364_19225.
2-Polyprenyl-6-methoxyphenol <=> 2-Polyprenyl-6-methoxy-1,4-benzoquinone. 2-Polyprenyl-6-methoxyphenol + Oxygen <=> 2-Polyprenyl-6-methoxy-1,4-benzoquinone + H2O (R08773, EC 1.14.13.-). Catalysed by 2-octaprenyl-6-methoxyphenol hydroxylase: D364_17210.
2-Polyprenyl-6-methoxy-1,4-benzoquinone <=> 2-Polyprenyl-3-methyl-6-methoxy-1,4-benzoquinone. 2-Polyprenyl-6-methoxy-1,4-benzoquinone + S-Adenosyl-L-methionine <=> 2-Polyprenyl-3-methyl-6-methoxy-1,4-benzoquinone + S-Adenosyl-L-homocysteine (R08774). Catalysed by demethylmenaquinone methyltransferase / 2-methoxy-6-polyprenyl-1,4-benzoquinol methylase: ubiE.
2-Polyprenyl-3-methyl-6-methoxy-1,4-benzoquinone <=> 2-Polyprenyl-3-methyl-5-hydroxy-6-methoxy-1,4-benzoquinone. 2-Polyprenyl-3-methyl-6-methoxy-1,4-benzoquinone + Reduced acceptor + Oxygen <=> 2-Polyprenyl-3-methyl-5-hydroxy-6-methoxy-1,4-benzoquinone + Acceptor + H2O (R08775, EC 1.14.13.-). Catalysed by 3-demethoxyubiquinol 3-hydroxylase: ubiF.
D-Fructose 6-phosphate <=> D-Fructose 1,6-bisphosphate. ATP + D-Fructose 6-phosphate <=> ADP + D-Fructose 1,6-bisphosphate (R00756, EC 2.7.1.11). Catalysed by 6-phosphofructokinase 1: D364_21520; 6-phosphofructokinase 2: D364_11185.
D-Fructose 1,6-bisphosphate <=> Glycerone phosphate + D-Glyceraldehyde 3-phosphate (R01068, EC 4.1.2.13). Catalysed by fructose-bisphosphate aldolase, class II: D364_01780, D364_17265; fructose-bisphosphate aldolase, class I: D364_12990.
D-Glyceraldehyde 3-phosphate <=> Glycerone phosphate (R01015, EC 5.3.1.1). Catalysed by triosephosphate isomerase (TIM): D364_20465.
D-Glyceraldehyde 3-phosphate <=> 3-Phospho-D-glyceroyl phosphate. D-Glyceraldehyde 3-phosphate + Orthophosphate + NAD+ <=> 3-Phospho-D-glyceroyl phosphate + NADH + H+ (R01061, EC 1.2.1.12). Catalysed by glyceraldehyde 3-phosphate dehydrogenase (phosphorylating): D364_06210, D364_07365, D364_08760.
D-Glyceraldehyde 3-phosphate + D-Fructose 6-phosphate <=> D-Erythrose 4-phosphate + D-Xylulose 5-phosphate. D-Fructose 6-phosphate + D-Glyceraldehyde 3-phosphate <=> D-Erythrose 4-phosphate + D-Xylulose 5-phosphate (R01067, EC 2.2.1.1). Catalysed by transketolase: D364_03145, D364_03150, D364_04335, D364_04340, D364_05845, D364_14260, D364_17280.
D-Glyceraldehyde 3-phosphate + Sedoheptulose 7-phosphate <=> D-Xylulose 5-phosphate + D-Ribose 5-phosphate. Sedoheptulose 7-phosphate + D-Glyceraldehyde 3-phosphate <=> D-Ribose 5-phosphate + D-Xylulose 5-phosphate (R01641, EC 2.2.1.1). Catalysed by transketolase: D364_03145, D364_03150, D364_04335, D364_04340, D364_05845, D364_14260, D364_17280.
D-Ribose 5-phosphate <=> 5-Phospho-alpha-D-ribose 1-diphosphate. ATP + D-Ribose 5-phosphate <=> AMP + 5-Phospho-alpha-D-ribose 1-diphosphate (R01049, EC 2.7.6.1). Catalysed by ribose-phosphate pyrophosphokinase: D364_11450.
D-Ribose 5-phosphate <=> D-Ribulose 5-phosphate (R01056, EC 5.3.1.6). Catalysed by ribose 5-phosphate isomerase A: D364_17240; ribose 5-phosphate isomerase B: D364_05835.
D-Glyceraldehyde 3-phosphate + Sedoheptulose 7-phosphate <=> D-Erythrose 4-phosphate + D-Fructose 6-phosphate. Sedoheptulose 7-phosphate + D-Glyceraldehyde 3-phosphate <=> D-Erythrose 4-phosphate + D-Fructose 6-phosphate (R08575, EC 2.2.1.2). Catalysed by transaldolase: D364_00035, D364_05840, D364_14255.
D-Fructose 6-phosphate <=> D-Fructose 1,6-bisphosphate. D-Fructose 1,6-bisphosphate + H2O <=> D-Fructose 6-phosphate + Orthophosphate (R00762, EC 3.1.3.11). Catalysed by fructose-1,6-bisphosphatase II: D364_20445; fructose-1,6-bisphosphatase I: D364_23525.
L-2-Aminoadipate <=> 2-Oxoadipate. L-2-Aminoadipate + 2-Oxoglutarate <=> 2-Oxoadipate + L-Glutamate (R01939, EC 2.6.1.39). Catalysed by 2-aminoadipate transaminase: D364_17590.
2-Oxoadipate <=> Glutaryl-CoA. 2-Oxoadipate + CoA + NAD+ <=> Glutaryl-CoA + CO2 + NADH + H+ (R01933, EC 1.2.1.-). Catalysed by dihydrolipoyl dehydrogenase: D364_00560, D364_01315; 2-oxoglutarate dehydrogenase E2 component (dihydrolipoamide succinyltransferase): D364_03840.
Indole <=> L-Tryptophan. L-Serine + Indole <=> L-Tryptophan + H2O (R00674, EC 4.2.1.20). Catalysed by tryptophan synthase alpha chain: D364_06520; tryptophan synthase beta chain: D364_06525.
S-Adenosyl-L-methionine <=> S-Adenosylmethioninamine. S-Adenosyl-L-methionine + H+ <=> S-Adenosylmethioninamine + CO2 (R00178, EC 4.1.1.50). Catalysed by S-adenosylmethionine decarboxylase: D364_00590.
Shikimate <=> 3-Dehydroshikimate. Shikimate + PQQ <=> 3-Dehydroshikimate + PQQH2 (R02415, EC 1.1.5.8). Catalysed by quinate dehydrogenase (quinone): D364_10020.
L-Arginine <=> Urea + L-Ornithine. L-Arginine + H2O <=> L-Ornithine + Urea (R00551, EC 3.5.3.1). Catalysed by arginase: D364_05480.
L-Arginine <=> Agmatine. L-Arginine <=> Agmatine + CO2 (R00566, EC 4.1.1.19). Catalysed by arginine decarboxylase: D364_17370.
Agmatine <=> Putrescine. Agmatine + H2O <=> Putrescine + Urea (R01157, EC 3.5.3.11). Catalysed by agmatinase: D364_17365.
Prephenate <=> 3-(4-Hydroxyphenyl)pyruvate. Prephenate + NAD+ <=> 3-(4-Hydroxyphenyl)pyruvate + CO2 + NADH + H+ (R01728, EC 1.3.1.12). Catalysed by chorismate mutase / prephenate dehydrogenase: tyrA.
Isocitrate <=> Oxalosuccinate. Isocitrate + NADP+ <=> Oxalosuccinate + NADPH + H+ (R01899, EC 1.1.1.42). Catalysed by isocitrate dehydrogenase: D364_05935.
Oxalosuccinate <=> 2-Oxoglutarate. Oxalosuccinate <=> 2-Oxoglutarate + CO2 (R00268, EC 1.1.1.42). Catalysed by isocitrate dehydrogenase: D364_05935.
(S)-Malate <=> Oxaloacetate. (S)-Malate + Quinone <=> Oxaloacetate + Hydroquinone (R00361, EC 1.1.5.4). Catalysed by malate dehydrogenase (quinone): D364_07880, D364_13395.
(S)-Malate <=> Fumarate. (S)-Malate <=> Fumarate + H2O (R01082, EC 4.2.1.2). Catalysed by fumarate hydratase D: D364_10925; fumarate hydratase, class I: D364_07440, D364_07840; fumarate hydratase, class II: fumC (D364_07445).
D-Glucose 1-phosphate <=> alpha-D-Glucose 6-phosphate (R00959, EC 5.4.2.2). Catalysed by phosphoglucomutase: D364_03715.
alpha-D-Glucose 6-phosphate <=> beta-D-Glucose 6-phosphate (R02739, EC 5.1.3.15, 5.3.1.9). Catalysed by glucose-6-phosphate 1-epimerase: D364_06205; glucose-6-phosphate isomerase: pgi (D364_22475).
beta-D-Glucose 6-phosphate <=> D-Glucono-1,5-lactone 6-phosphate. beta-D-Glucose 6-phosphate + NADP+ <=> D-Glucono-1,5-lactone 6-phosphate + NADPH + H+ (R02736, EC 1.1.1.363, 1.1.1.49). Catalysed by glucose-6-phosphate 1-dehydrogenase: D364_12035.
D-Glucono-1,5-lactone 6-phosphate <=> 6-Phospho-D-gluconate. D-Glucono-1,5-lactone 6-phosphate + H2O <=> 6-Phospho-D-gluconate (R02035, EC 3.1.1.31). Catalysed by 6-phosphogluconolactonase: D364_04040, D364_23600.
6-Phospho-D-gluconate <=> D-Ribulose 5-phosphate. 6-Phospho-D-gluconate + NADP+ <=> D-Ribulose 5-phosphate + CO2 + NADPH + H+ (R01528, EC 1.1.1.44). Catalysed by 6-phosphogluconate dehydrogenase: D364_12745.
6-Phospho-D-gluconate <=> D-Ribulose 5-phosphate. 6-Phospho-D-gluconate + NAD+ <=> D-Ribulose 5-phosphate + CO2 + NADH + H+ (R10221, EC 1.1.1.343). Catalysed by 6-phosphogluconate dehydrogenase: D364_12745.
beta-D-Glucose 6-phosphate <=> D-Glucono-1,5-lactone 6-phosphate. beta-D-Glucose 6-phosphate + NAD+ <=> D-Glucono-1,5-lactone 6-phosphate + NADH + H+ (R10907, EC 1.1.1.363). Catalysed by glucose-6-phosphate 1-dehydrogenase: D364_12035.
alpha-D-Glucose 6-phosphate <=> beta-D-Fructose 6-phosphate (R02740, EC 5.3.1.9). Catalysed by glucose-6-phosphate isomerase: pgi.
alpha-D-Glucose 6-phosphate <=> D-Fructose 6-phosphate (R13199, EC 5.3.1.9). Catalysed by glucose-6-phosphate isomerase: pgi.
D-Glucose 1-phosphate <=> D-Glucose 6-phosphate (R08639, EC 5.4.2.2). Catalysed by phosphoglucomutase: D364_03715.
D-Glucose 6-phosphate <=> D-Glucose. ATP + D-Glucose <=> ADP + D-Glucose 6-phosphate (R00299, EC 2.7.1.2). Catalysed by glucokinase: glk (D364_13950).
D-Gluconic acid <=> 6-Phospho-D-gluconate. ATP + D-Gluconic acid <=> ADP + 6-Phospho-D-gluconate (R01737, EC 2.7.1.12). Catalysed by gluconokinase: gntK (D364_19450).
D-Glucose <=> D-Glucono-1,5-lactone. D-Glucose + Ubiquinone <=> D-Glucono-1,5-lactone + Ubiquinol (R06620, EC 1.1.5.2). Catalysed by quinoprotein glucose dehydrogenase: D364_00620.
D-Glucose 6-phosphate <=> D-Fructose 6-phosphate (R00771, EC 5.3.1.9). Catalysed by glucose-6-phosphate isomerase: pgi.
1D-myo-Inositol 3-phosphate <=> myo-Inositol. 1D-myo-Inositol 3-phosphate + H2O <=> myo-Inositol + Orthophosphate (R01187, EC 3.1.3.25). Catalysed by myo-inositol-1(or 4)-monophosphatase: D364_03305, D364_14710, D364_22680.
myo-Inositol <=> 2,4,6/3,5-Pentahydroxycyclohexanone. myo-Inositol + NAD+ <=> 2,4,6/3,5-Pentahydroxycyclohexanone + NADH + H+ (R01183, EC 1.1.1.18). Catalysed by myo-inositol 2-dehydrogenase / D-chiro-inositol 1-dehydrogenase: D364_02605, D364_23810.
Starch <=> D-Glucose 1-phosphate. Starch + Orthophosphate <=> Amylose + D-Glucose 1-phosphate (R02111, EC 2.4.1.1). Catalysed by glycogen phosphorylase: D364_19375, D364_19415; 4-alpha-glucanotransferase: malQ (D364_19370); pullulanase: D364_00770.
Starch <=> Maltose + Dextrin. Starch <=> Dextrin + Maltose (R02112, EC 3.2.1.1). Catalysed by alpha-amylase: D364_12300, malS (D364_20120); maltose alpha-D-glucosyltransferase / alpha-amylase: D364_09425.
Maltodextrin <=> Maltose. Maltodextrin + H2O <=> Maltose (R11262, EC 3.2.1.1). Catalysed by alpha-amylase: D364_12300, malS; maltose alpha-D-glucosyltransferase / alpha-amylase: D364_09425.
alpha,alpha-Trehalose <=> D-Glucose. alpha,alpha-Trehalose + H2O <=> 2 D-Glucose (R00010, EC 3.2.1.28). Catalysed by alpha,alpha-trehalase: treA (D364_11705), treF (D364_19790).
L-Homoserine <=> O-Succinyl-L-homoserine. Succinyl-CoA + L-Homoserine <=> CoA + O-Succinyl-L-homoserine (R01777, EC 2.3.1.46). Catalysed by homoserine O-succinyltransferase/O-acetyltransferase: D364_22380.
O-Succinyl-L-homoserine <=> Succinate + L-Cystathionine. O-Succinyl-L-homoserine + L-Cysteine <=> L-Cystathionine + Succinate (R03260, EC 2.5.1.48). Catalysed by cystathionine gamma-synthase: D364_21570.
Succinate <=> Fumarate. Succinate + NAD+ <=> Fumarate + NADH + H+ (R00402, EC 1.3.1.6). Catalysed by fumarate reductase (NADH): D364_07850.
Succinate <=> Succinyl-CoA. ATP + Succinate + CoA <=> ADP + Orthophosphate + Succinyl-CoA (R00405, EC 6.2.1.5). Catalysed by succinyl-CoA synthetase alpha subunit: D364_03850; succinyl-CoA synthetase beta subunit: sucC (D364_03845).
Succinate <=> Fumarate. Quinone + Succinate <=> Hydroquinone + Fumarate (R02164, EC 1.3.5.1). Catalysed by succinate dehydrogenase flavoprotein subunit: sdhA (D364_03825); succinate dehydrogenase iron-sulfur subunit: sdhB (D364_03830); succinate dehydrogenase cytochrome b subunit: sdhC (D364_03815); succinate dehydrogenase membrane anchor subunit: sdhD (D364_03820); succinate dehydrogenase flavoprotein subunit: D364_23165; succinate dehydrogenase iron-sulfur subunit: D364_23160; succinate dehydrogenase subunit C: D364_23155; succinate dehydrogenase subunit D: D364_23150.
L-Threonine <=> Glycine. L-Threonine <=> Glycine + Acetaldehyde (R00751, EC 4.1.2.48). Catalysed by threonine aldolase: D364_04740.
L-Threonine <=> 2-Oxobutanoate. L-Threonine <=> 2-Oxobutanoate + Ammonia (R00996, EC 4.3.1.19). Catalysed by threonine dehydratase: D364_11660, D364_21760.
Fe-coproporphyrin III <=> Coproporphyrin III. Fe-coproporphyrin III + 2 H+ <=> Coproporphyrin III + Fe2+ (R11329, EC 4.99.1.9). Catalysed by protoporphyrin/coproporphyrin ferrochelatase: D364_02335.
Aminofructose 6-phosphate <=> Iminoerythrose 4-phosphate. Aminofructose 6-phosphate + D-Ribose 5-phosphate <=> Iminoerythrose 4-phosphate + Sedoheptulose 7-phosphate (R06590, EC 2.2.1.1). Catalysed by transketolase: D364_03145, D364_03150, D364_04335, D364_04340, D364_05845, D364_14260, D364_17280.
Cadaverine <=> 5-Aminopentanal. Cadaverine + H2O + Oxygen <=> 5-Aminopentanal + Ammonia + Hydrogen peroxide (R06740, EC 1.4.3.21). Catalysed by primary-amine oxidase: tynA.
AMP <=> ADP. ATP + AMP <=> 2 ADP (R00127, EC 2.7.4.3). Catalysed by adenylate kinase: adk (D364_02330).
IMP <=> 1-(5'-Phosphoribosyl)-5-formamido-4-imidazolecarboxamide. IMP + H2O <=> 1-(5'-Phosphoribosyl)-5-formamido-4-imidazolecarboxamide (R01127, EC 3.5.4.10). Catalysed by phosphoribosylaminoimidazolecarboxamide formyltransferase / IMP cyclohydrolase: purH (D364_22345).
IMP <=> Xanthosine 5'-phosphate. IMP + NAD+ + H2O <=> Xanthosine 5'-phosphate + NADH + H+ (R01130, EC 1.1.1.205). Catalysed by IMP dehydrogenase: D364_14445.
Xanthosine 5'-phosphate <=> Xanthine. Xanthosine 5'-phosphate + Diphosphate <=> Xanthine + 5-Phospho-alpha-D-ribose 1-diphosphate (R02142, EC 2.4.2.22, 2.4.2.8). Catalysed by hypoxanthine phosphoribosyltransferase: D364_00625; xanthine phosphoribosyltransferase: D364_01220.
Xanthosine 5'-phosphate <=> Xanthosine. Xanthosine 5'-phosphate + H2O <=> Xanthosine + Orthophosphate (R02719, EC 3.1.3.5). Catalysed by 5'-nucleotidase: D364_03645; 5'/3'-nucleotidase: surE (D364_15835); 5'-nucleotidase / UDP-sugar diphosphatase: ushA (D364_02365).
Xanthosine <=> Xanthine. Xanthosine + Orthophosphate <=> Xanthine + alpha-D-Ribose 1-phosphate (R02297, EC 2.4.2.1). Catalysed by purine-nucleoside phosphorylase: deoD (D364_24695); purine/pyrimidine-nucleoside phosphorylase: D364_01705.
L-Asparagine <=> L-Aspartate. ATP + L-Aspartate + Ammonia <=> AMP + Diphosphate + L-Asparagine (R00483, EC 6.3.1.1). Catalysed by aspartate--ammonia ligase: D364_21175.
L-Asparagine <=> L-Aspartate. L-Asparagine + H2O <=> L-Aspartate + Ammonia (R00485, EC 3.5.1.1). Catalysed by L-asparaginase: D364_06055, ansA (D364_06240); L-asparaginase / beta-aspartyl-peptidase: D364_04520.
Sulfate <=> Adenylyl sulfate. ATP + Sulfate <=> Diphosphate + Adenylyl sulfate (R00529, EC 2.7.7.4). Catalysed by sulfate adenylyltransferase subunit 1: cysN (D364_15870); sulfate adenylyltransferase subunit 2: D364_15875.
L-Asparagine <=> L-Aspartate. ATP + L-Aspartate + L-Glutamine + H2O <=> AMP + Diphosphate + L-Asparagine + L-Glutamate (R00578, EC 6.3.5.4). Catalysed by asparagine synthase (glutamine-hydrolysing): asnB (D364_03640).
N-Acetylornithine <=> L-Ornithine. N-Acetylornithine + H2O <=> Acetate + L-Ornithine (R00669, EC 3.5.1.16). Catalysed by acetylornithine deacetylase: D364_21635.
(S)-Lactate <=> Pyruvate. (S)-Lactate + NAD+ <=> Pyruvate + NADH + H+ (R00703, EC 1.1.1.27). Catalysed by L-lactate dehydrogenase: D364_08340.
Ethanol <=> Acetaldehyde. Ethanol + NADP+ <=> Acetaldehyde + NADPH + H+ (R00746, EC 1.1.1.2). Catalysed by alcohol/geraniol dehydrogenase (NADP+): D364_23850; alcohol dehydrogenase (NADP+): D364_20565.
Ethanol <=> Acetaldehyde. Ethanol + NAD+ <=> Acetaldehyde + NADH + H+ (R00754, EC 1.1.1.1). Catalysed by alcohol dehydrogenase: D364_21435; S-(hydroxymethyl)glutathione dehydrogenase / alcohol dehydrogenase: D364_10025; alcohol dehydrogenase: D364_14200; acetaldehyde dehydrogenase / alcohol dehydrogenase: D364_11255; alcohol dehydrogenase, propanol-preferring: adhP (D364_09500).
5-Phosphoribosylamine <=> 5-Phospho-alpha-D-ribose 1-diphosphate. 5-Phosphoribosylamine + Diphosphate + L-Glutamate <=> L-Glutamine + 5-Phospho-alpha-D-ribose 1-diphosphate + H2O (R01072, EC 2.4.2.14). Catalysed by amidophosphoribosyltransferase: D364_13765.
L-Leucine <=> 4-Methyl-2-oxopentanoate. L-Leucine + 2-Oxoglutarate <=> 4-Methyl-2-oxopentanoate + L-Glutamate (R01090, EC 2.6.1.42). Catalysed by branched-chain amino acid aminotransferase: D364_21750.
Phenyllactate <=> Phenylpyruvate. Phenyllactate + NAD+ <=> Phenylpyruvate + NADH + H+ (R01370, EC 1.1.1.237). Catalysed by hydroxycarboxylate dehydrogenase B: D364_10710.
Phenyllactate <=> Phenylpyruvate. Phenyllactate + NADP+ <=> Phenylpyruvate + NADPH + H+ (R01371, EC 1.1.1.237). Catalysed by hydroxycarboxylate dehydrogenase B: D364_10710.
alpha-D-Glucose <=> beta-D-Glucose (R01602, EC 5.1.3.3). Catalysed by aldose 1-epimerase: galM (D364_03980).
beta-D-Glucose <=> beta-D-Glucose 6-phosphate. ATP + beta-D-Glucose <=> ADP + beta-D-Glucose 6-phosphate (R01600, EC 2.7.1.2). Catalysed by glucokinase: glk.
Apo-[acyl-carrier protein] <=> Acyl-carrier protein. CoA + Apo-[acyl-carrier protein] <=> Adenosine 3',5'-bisphosphate + Acyl-carrier protein (R01625, EC 2.7.8.7). Catalysed by holo-[acyl-carrier protein] synthase: acpS (D364_14830); enterobactin synthetase component D / holo-[acyl-carrier protein] synthase: D364_03155.
alpha-D-Glucose <=> alpha-D-Glucose 6-phosphate. ATP + alpha-D-Glucose <=> ADP + alpha-D-Glucose 6-phosphate (R01786, EC 2.7.1.2). Catalysed by glucokinase: glk.
(S)-3-Hydroxybutanoyl-CoA <=> Acetoacetyl-CoA. (S)-3-Hydroxybutanoyl-CoA + NAD+ <=> Acetoacetyl-CoA + NADH + H+ (R01975, EC 1.1.1.35). Catalysed by 3-hydroxyacyl-CoA dehydrogenase / enoyl-CoA hydratase / 3-hydroxybutyryl-CoA epimerase: fadJ (D364_13870); 3-hydroxyacyl-CoA dehydrogenase / enoyl-CoA hydratase / 3-hydroxybutyryl-CoA epimerase / enoyl-CoA isomerase: fadB (D364_22110).
N-Acetylornithine <=> N-Acetyl-L-glutamate 5-semialdehyde. N-Acetylornithine + 2-Oxoglutarate <=> N-Acetyl-L-glutamate 5-semialdehyde + L-Glutamate (R02283, EC 2.6.1.11). Catalysed by acetylornithine/N-succinyldiaminopimelate aminotransferase: argD (D364_19165).
Prunasin <=> Mandelonitrile. Prunasin + H2O <=> Mandelonitrile + D-Glucose (R02558, EC 3.2.1.21). Catalysed by beta-glucosidase: D364_13090.
(R,R)-Butane-2,3-diol <=> (R)-Acetoin. (R,R)-Butane-2,3-diol + NAD+ <=> (R)-Acetoin + NADH + H+ (R02946, EC 1.1.1.4). Catalysed by meso-butanediol dehydrogenase / (S,S)-butanediol dehydrogenase / diacetyl reductase: D364_03110, D364_10585.
Prunasin <=> Amygdalin. Prunasin + D-Glucose <=> Amygdalin + H2O (R02985, EC 3.2.1.21). Catalysed by beta-glucosidase: D364_13090.
(S)-3-Hydroxybutanoyl-CoA <=> Crotonoyl-CoA. (S)-3-Hydroxybutanoyl-CoA <=> Crotonoyl-CoA + H2O (R03026, EC 4.2.1.17). Catalysed by enoyl-CoA hydratase: D364_07220; 3-hydroxyacyl-CoA dehydrogenase / enoyl-CoA hydratase / 3-hydroxybutyryl-CoA epimerase: fadJ; 3-hydroxyacyl-CoA dehydrogenase / enoyl-CoA hydratase / 3-hydroxybutyryl-CoA epimerase / enoyl-CoA isomerase: fadB.
(R)-3-(4-Hydroxyphenyl)lactate <=> 3-(4-Hydroxyphenyl)pyruvate. (R)-3-(4-Hydroxyphenyl)lactate + NAD+ <=> 3-(4-Hydroxyphenyl)pyruvate + NADH + H+ (R03337, EC 1.1.1.237). Catalysed by hydroxycarboxylate dehydrogenase B: D364_10710.
(R)-3-(4-Hydroxyphenyl)lactate <=> 3-(4-Hydroxyphenyl)pyruvate. (R)-3-(4-Hydroxyphenyl)lactate + NADP+ <=> 3-(4-Hydroxyphenyl)pyruvate + NADPH + H+ (R03339, EC 1.1.1.237). Catalysed by hydroxycarboxylate dehydrogenase B: D364_10710.
(S,S)-Butane-2,3-diol <=> (S)-Acetoin. (S,S)-Butane-2,3-diol + NAD+ <=> (S)-Acetoin + NADH + H+ (R03707, EC 1.1.1.76). Catalysed by meso-butanediol dehydrogenase / (S,S)-butanediol dehydrogenase / diacetyl reductase: D364_03110, D364_10585.
5-Phosphoribosylamine <=> 5'-Phosphoribosylglycinamide. ATP + 5-Phosphoribosylamine + Glycine <=> ADP + Orthophosphate + 5'-Phosphoribosylglycinamide (R04144, EC 6.3.4.13). Catalysed by phosphoribosylamine---glycine ligase: D364_22340.
5'-Phosphoribosylglycinamide <=> 5'-Phosphoribosyl-N-formylglycinamide. 10-Formyltetrahydrofolate + 5'-Phosphoribosylglycinamide <=> Tetrahydrofolate + 5'-Phosphoribosyl-N-formylglycinamide (R04325, EC 2.1.2.2). Catalysed by phosphoribosylglycinamide formyltransferase 1: purN (D364_14390).
5'-Phosphoribosyl-N-formylglycinamide <=> 2-(Formamido)-N1-(5'-phosphoribosyl)acetamidine. ATP + 5'-Phosphoribosyl-N-formylglycinamide + L-Glutamine + H2O <=> ADP + Orthophosphate + 2-(Formamido)-N1-(5'-phosphoribosyl)acetamidine + L-Glutamate (R04463, EC 6.3.5.3). Catalysed by phosphoribosylformylglycinamidine synthase: D364_14795.
2-(Formamido)-N1-(5'-phosphoribosyl)acetamidine <=> Aminoimidazole ribotide. ATP + 2-(Formamido)-N1-(5'-phosphoribosyl)acetamidine <=> ADP + Orthophosphate + Aminoimidazole ribotide (R04208, EC 6.3.3.1). Catalysed by phosphoribosylformylglycinamidine cyclo-ligase: D364_14385.
Aminoimidazole ribotide <=> 5-Carboxyamino-1-(5-phospho-D-ribosyl)imidazole. ATP + Aminoimidazole ribotide + HCO3- <=> ADP + Orthophosphate + 5-Carboxyamino-1-(5-phospho-D-ribosyl)imidazole (R07404, EC 6.3.4.18). Catalysed by 5-(carboxyamino)imidazole ribonucleotide synthase: D364_02445.
5-Carboxyamino-1-(5-phospho-D-ribosyl)imidazole <=> 1-(5-Phospho-D-ribosyl)-5-amino-4-imidazolecarboxylate (R07405, EC 5.4.99.18). Catalysed by 5-(carboxyamino)imidazole ribonucleotide mutase: purE (D364_02450).
1-(5-Phospho-D-ribosyl)-5-amino-4-imidazolecarboxylate <=> 1-(5'-Phosphoribosyl)-5-amino-4-(N-succinocarboxamide)-imidazole. ATP + 1-(5-Phospho-D-ribosyl)-5-amino-4-imidazolecarboxylate + L-Aspartate <=> ADP + Orthophosphate + 1-(5'-Phosphoribosyl)-5-amino-4-(N-succinocarboxamide)-imidazole (R04591, EC 6.3.2.6). Catalysed by phosphoribosylaminoimidazole-succinocarboxamide synthase: D364_14315.
1-(5'-Phosphoribosyl)-5-amino-4-(N-succinocarboxamide)-imidazole <=> 1-(5'-Phosphoribosyl)-5-amino-4-imidazolecarboxamide. 1-(5'-Phosphoribosyl)-5-amino-4-(N-succinocarboxamide)-imidazole <=> Fumarate + 1-(5'-Phosphoribosyl)-5-amino-4-imidazolecarboxamide (R04559, EC 4.3.2.2). Catalysed by adenylosuccinate lyase: D364_05910.
1-(5'-Phosphoribosyl)-5-amino-4-imidazolecarboxamide <=> 1-(5'-Phosphoribosyl)-5-formamido-4-imidazolecarboxamide. 10-Formyltetrahydrofolate + 1-(5'-Phosphoribosyl)-5-amino-4-imidazolecarboxamide <=> Tetrahydrofolate + 1-(5'-Phosphoribosyl)-5-formamido-4-imidazolecarboxamide (R04560, EC 2.1.2.3). Catalysed by phosphoribosylaminoimidazolecarboxamide formyltransferase / IMP cyclohydrolase: purH.
5'-Phosphoribosylglycinamide <=> 5'-Phosphoribosyl-N-formylglycinamide. Formate + ATP + 5'-Phosphoribosylglycinamide <=> ADP + Orthophosphate + 5'-Phosphoribosyl-N-formylglycinamide (R06974, EC 6.3.1.21). Catalysed by phosphoribosylglycinamide formyltransferase 2: D364_12020.
(2S,3S)-3-Hydroxy-2-methylbutanoyl-CoA <=> 2-Methylacetoacetyl-CoA. (2S,3S)-3-Hydroxy-2-methylbutanoyl-CoA + NAD+ <=> 2-Methylacetoacetyl-CoA + NADH + H+ (R04203, EC 1.1.1.35). Catalysed by 3-hydroxyacyl-CoA dehydrogenase / enoyl-CoA hydratase / 3-hydroxybutyryl-CoA epimerase: fadJ; 3-hydroxyacyl-CoA dehydrogenase / enoyl-CoA hydratase / 3-hydroxybutyryl-CoA epimerase / enoyl-CoA isomerase: fadB.
(2S,3S)-3-Hydroxy-2-methylbutanoyl-CoA <=> 2-Methylbut-2-enoyl-CoA. (2S,3S)-3-Hydroxy-2-methylbutanoyl-CoA <=> 2-Methylbut-2-enoyl-CoA + H2O (R04204, EC 4.2.1.17). Catalysed by enoyl-CoA hydratase: D364_07220; 3-hydroxyacyl-CoA dehydrogenase / enoyl-CoA hydratase / 3-hydroxybutyryl-CoA epimerase: fadJ; 3-hydroxyacyl-CoA dehydrogenase / enoyl-CoA hydratase / 3-hydroxybutyryl-CoA epimerase / enoyl-CoA isomerase: fadB.
2-Octaprenyl-6-methoxy-1,4-benzoquinone <=> 2-Octaprenyl-3-methyl-6-methoxy-1,4-benzoquinone. 2-Octaprenyl-6-methoxy-1,4-benzoquinone + S-Adenosyl-L-methionine <=> 2-Octaprenyl-3-methyl-6-methoxy-1,4-benzoquinone + S-Adenosyl-L-homocysteine (R04990). Catalysed by demethylmenaquinone methyltransferase / 2-methoxy-6-polyprenyl-1,4-benzoquinol methylase: ubiE.
2-Octaprenyl-3-methyl-5-hydroxy-6-methoxy-1,4-benzoquinone <=> Ubiquinone-8. 2-Octaprenyl-3-methyl-5-hydroxy-6-methoxy-1,4-benzoquinone + S-Adenosyl-L-methionine <=> Ubiquinone-8 + S-Adenosyl-L-homocysteine (R05614, EC 2.1.1.64). Catalysed by 2-polyprenyl-6-hydroxyphenyl methylase / 3-demethylubiquinone-9 3-methyltransferase: D364_13455.
meso-2,3-Butanediol <=> (R)-Acetoin. meso-2,3-Butanediol + NAD+ <=> (R)-Acetoin + NADH + H+ (R10505, EC 1.1.1.-). Catalysed by meso-butanediol dehydrogenase / (S,S)-butanediol dehydrogenase / diacetyl reductase: D364_03110, D364_10585.
Links Sinigrin and Sinigrin-6-phosphate. Sinigrin + Protein N(pi)-phospho-L-histidine <=> Sinigrin-6-phosphate + Protein histidine (R13791, EC 2.7.1.-). Catalysed by beta-glucoside PTS system EIICBA component: D364_13130.
UDP-glucose <=> D-Glucose 1-phosphate. UTP + D-Glucose 1-phosphate <=> Diphosphate + UDP-glucose (R00289, EC 2.7.7.9). Catalysed by UTP--glucose-1-phosphate uridylyltransferase: D364_11270, D364_12820.
D-Fructose <=> D-Fructose 6-phosphate. ATP + D-Fructose <=> ADP + D-Fructose 6-phosphate (R00760, EC 2.7.1.4). Catalysed by fructokinase: D364_01715, D364_02655, D364_15680.
Sucrose <=> D-Fructose. Sucrose + H2O <=> D-Fructose + D-Glucose (R00801, EC 3.2.1.20, 3.2.1.26). Catalysed by alpha-glucosidase: D364_01750, D364_04475; beta-fructofuranosidase: D364_02640, D364_16555.
UDP-glucose <=> alpha,alpha'-Trehalose 6-phosphate. UDP-glucose + alpha-D-Glucose 6-phosphate <=> UDP + alpha,alpha'-Trehalose 6-phosphate (R02737, EC 2.4.1.15). Catalysed by trehalose 6-phosphate synthase: D364_12160.
alpha,alpha'-Trehalose 6-phosphate <=> alpha,alpha-Trehalose. alpha,alpha'-Trehalose 6-phosphate + H2O <=> alpha,alpha-Trehalose + Orthophosphate (R02778, EC 3.1.3.12). Catalysed by trehalose 6-phosphate phosphatase: D364_12165.
Enzyme N6-(dihydrolipoyl)lysine + NAD+ <=> Enzyme N6-(lipoyl)lysine + NADH + H+ (R07618, EC 1.8.1.4). Catalysed by dihydrolipoyl dehydrogenase: D364_00560, D364_01315.
Sinigrin-6-phosphate + H2O <=> Allyl isothiocyanate + Sulfate + D-Glucose 6-phosphate (R13792, EC 3.2.1.86). Catalysed by 6-phospho-beta-glucosidase: D364_04450, D364_10075, D364_13125, D364_14375, D364_15560, D364_15645, D364_16495, D364_17145.

## Other genes on the map
D364_19395: thiosulfate sulfurtransferase [K02439; EC 2.8.1.1]
D364_05650: phosphate acyltransferase [K03621; EC 2.3.1.274]
D364_18305: hypothetical protein [K24843]

## Modules complete in this genome
Valine/isoleucine biosynthesis, pyruvate => valine / 2-oxobutanoate => isoleucine (M00019)
Cysteine biosynthesis, serine => cysteine (M00021)
Shikimate pathway, phosphoenolpyruvate + erythrose-4P => chorismate (M00022)
Tryptophan biosynthesis, chorismate => tryptophan (M00023)
Phenylalanine biosynthesis, chorismate => phenylpyruvate => phenylalanine (M00024)
Riboflavin biosynthesis, plants and bacteria, GTP => riboflavin/FMN/FAD (M00125)
C10-C20 isoprenoid biosynthesis, bacteria (M00364)
Histidine biosynthesis, PRPP => histidine (M00026)
Glyoxylate cycle (M00012)
Menaquinone biosynthesis, chorismate (+ polyprenyl-PP) => menaquinol (M00116)
Ubiquinone biosynthesis, prokaryotes, chorismate (+ polyprenyl-PP) => ubiquinol (M00117)
Pantothenate biosynthesis, valine/L-aspartate => pantothenate (M00119)
Threonine biosynthesis, aspartate => homoserine => threonine (M00018)
Heme biosynthesis, plants and bacteria, glutamate => heme (M00121)
C5 isoprenoid biosynthesis, non-mevalonate pathway (M00096)
Leucine biosynthesis, 2-oxoisovalerate => 2-oxoisocaproate (M00432)
Siroheme biosynthesis, glutamyl-tRNA => siroheme (M00846)
Ubiquinone biosynthesis, O2-independent, prokaryotes, chorismate (+ polyprenyl-PP) => ubiquinol (M00989)
